One subsystem of output_orthofinder_from_IAI1 (PaulineGHG/aucomana), a genome-scale metabolic model of an organism or community that the file does not name: 4 reactions and 4 genes.

1. manno(fructo)kinase
   β-D-fructofuranose + ATP → H+ + β-D-fructofuranose 6-phosphate + ADP  (cytosol)
   Genes: EC042_0427

2. glucosephosphate isomerase
   D-glucopyranose 6-phosphate ⇌ β-D-fructofuranose 6-phosphate  (cytosol)
   Genes: EC042_4395

3. glucose-1-phosphate uridylyltransferase
   α-D-glucopyranose 1-phosphate + H+ + UTP ⇌ UDP-α-D-glucose + diphosphate  (cytosol)
   Genes: EC042_1291

4. phosphoglucomutase
   α-D-glucopyranose 1-phosphate ⇌ D-glucopyranose 6-phosphate  (cytosol)
   Genes: EC042_0716

Genes: EC042_0427, EC042_1291, EC042_4395, EC042_0716

Subsystem: sucrose degradation II (sucrose synthase)